Selenocompound metabolism in Staphylococcus aureus subsp. aureus NCTC 8325
Subsystem of 93061.132 (emmamglass/PATHGENN), a genome-scale metabolic model of Staphylococcus aureus subsp. aureus NCTC 8325. It holds 7 reactions and 23 genes.
The model file names no subsystems; reactions are grouped by the subsystem or pathway that their identifiers have in BiGG, VMH, KEGG or MetaCyc, so a group may be only a fragment of its pathway.
Gene identifiers with a prefix, such as sphz:E3D81_00260, appear to be sequence matches in KEGG and can belong to other species.

1. Hydrogen selenide:NADP+ oxidoreductase (rxn32752_c), EC 1.8.1.-, 1.8.1.9
   Selenite + 3 NADPH + 4 H+ ⇌ Selenide + 3 H2O + 3 NADP  (cytosol)
   Genes: sphz:E3D81_00260 or sam:MW1368 or fpf:DCC35_03125 or msal:DSM43276_02439 or elm:ELI_0642 or oca:OCAR_5358 or kyr:CVV65_01460 or myn:MyAD_13165 or sau:SA0719 or tnr:Thena_0898

2. Selenide,Water Dikinase (rxn27531_c), EC 2.7.9.3
   H2O + ATP + Selenide ⇌ Selenophosphate + Phosphate + AMP + H+  (cytosol)
   Genes: thw:BMG03_15990

3. methaneselenol:NADP+ oxidoreductase (rxn16213_c), EC 1.8.1.9
   Methylselenic acid + 2 NADPH + 3 H+ ⇌ Methaneselenol + 2 H2O + 2 NADP  (cytosol)
   Genes: sphz:E3D81_00260 or sam:MW1368 or fpf:DCC35_03125 or msal:DSM43276_02439 or elm:ELI_0642 or oca:OCAR_5358 or kyr:CVV65_01460 or myn:MyAD_13165 or sau:SA0719 or tnr:Thena_0898

4. ATP:selenate adenylyltransferase (rxn23129_c), EC 2.7.7.4
   Selenate + ATP ⇌ PPi + Adenylylselenate  (cytosol)
   Genes: pmob:HG718_01310 or aeh:Mlg_1260 or gur:Gura_3828 or bju:BJ6T_83700 or pcay:FRD00_13355 or aoz:HUE56_19560

5. O-phosphorylhomoserine phosphate-lyase (adding selenocysteine) (rxn31264_c), EC 2.5.1.48
   Selenocysteine + O-Phosphorylhomoserine ⇌ Phosphate + Selenocystathionine  (cytosol)
   Genes: sau:SA0347

6. Selenocystathionine L-homocysteine-lyase (deaminating) (rxn03379_c), EC 4.4.1.8
   Selenocystathionine + H2O ⇌ Selenohomocysteine + NH3 + Pyruvate  (cytosol)
   Genes: fia:NA23_01565 or sac:SACOL0430

7. 5-methyltetrahydropteroyltri-L-glutamate:L-selenohomocysteine Se-methyltransferase (rxn16206_c), EC 2.1.1.13, 2.1.1.14
   5-Methyltetrahydropteroyltri-L-glutamate + Selenohomocysteine ⇌ Tetrahydropteroyltri-L-glutamate + Selenomethionine  (cytosol)
   Genes: sagr:SAIL_20510 or sac:SACOL0428 or daa:AKL17_2636

Genes: sphz:E3D81_00260, sam:MW1368, fpf:DCC35_03125, msal:DSM43276_02439, elm:ELI_0642, oca:OCAR_5358, kyr:CVV65_01460, myn:MyAD_13165, sau:SA0719, tnr:Thena_0898, fia:NA23_01565, sac:SACOL0430, pmob:HG718_01310, aeh:Mlg_1260, gur:Gura_3828, bju:BJ6T_83700, pcay:FRD00_13355, aoz:HUE56_19560, sagr:SAIL_20510, sac:SACOL0428, daa:AKL17_2636, thw:BMG03_15990, sau:SA0347